CoA synthesis in Slackia piriformis YIT 12062
Subsystem of AGORA 1.03 Slackia piriformis YIT 12062, a genome-scale metabolic model of Slackia piriformis YIT 12062. It holds 10 reactions and 11 genes.

reaction | equation | compartment | EC | gene rule | PMID
ACPS1: acyl-carrier protein synthase | apoprotein + CoA -> acyl carrier protein + H+ + adenosine 3,5-bismonophosphate(4-) | cytosol | 2.7.8.7 | g.27488.CDS.1050 or g.27488.CDS.47 | -
PNTK: Pantothenate Kinase | ATP + (R)-Pantothenate -> D-4-Phosphopantothenate + ADP + H+ | cytosol | 2.7.1.33 | 742818.3.peg.266 | -
PPNCL3: Phosphopantothenate-Cysteine Ligase | D-4-Phosphopantothenate + ATP + L-cysteine -> N-((R)-4-Phosphopantothenoyl)-L-cysteine + AMP + H+ + Diphosphate | cytosol | 6.3.2, 6.3.2.5 | 742818.3.peg.265 or 742818.3.peg.706 | -
PPCDC: Phosphopantothenoylcysteine Decarboxylase | N-((R)-4-Phosphopantothenoyl)-L-cysteine + H+ -> CO2 + Pantetheine 4-phosphate | cytosol | 4.1.1.36 | 742818.3.peg.265 or 742818.3.peg.706 | -
PTPAT: Phosphopantetheine Adenylyltransferase (Ec 2.7.7.3) | ATP + H+ + Pantetheine 4-phosphate -> Dephospho-CoA + Diphosphate | cytosol | - | 742818.3.peg.743 | -
DPCOAK: Dephospho Coenzyme A Kinase | ATP + Dephospho-CoA -> ADP + CoA + H+ | cytosol | 2.7.1.24 | 742818.3.peg.1405 | -
r0671: (R)-4-Phosphopantothenate:L-Cysteine Ligase Ec:6.3.2.5 | D-4-Phosphopantothenate + CTP + L-cysteine -> N-((R)-4-Phosphopantothenoyl)-L-cysteine + CMP + H+ + Diphosphate | cytosol | - | g.27488.CDS.938 or g.27488.CDS.481 | -
2DHPL: 2 dehydropantoate formaldehyde lyase 3 methyl 2 oxobutanoate forming | 2-Dehydropantoate <-> 3-methyl-2-oxobutanoate + formaldehyde | cytosol | - | g.27488.CDS.792 | -
MOHMT: 3-methyl-2-oxobutanoate hydroxymethyltransferase | 3-methyl-2-oxobutanoate + H2O + 5,10-Methylenetetrahydrofolate -> 2-Dehydropantoate + 5,6,7,8-Tetrahydrofolate | cytosol | 2.1.2.11 | g.27488.CDS.792 | -
DPRr: 2 dehydropantoate 2 reductase | 2-Dehydropantoate + H+ + NADPH <-> NADP+ + (R)-Pantoate | cytosol | - | 742818.3.peg.1394 | -